Arginine and proline metabolism in Achromobacter xylosoxidans
Subsystem of Achromobacter xylosoxidans GCA_042235685.1 (cristalzucsd/Achromobacter_xylosoxidans), a genome-scale metabolic model of Achromobacter xylosoxidans. It holds 35 reactions and 32 genes.
The model file names no subsystems; reactions are grouped by the subsystem or pathway that their identifiers have in BiGG, VMH, KEGG or MetaCyc, so a group may be only a fragment of its pathway.

1. Acetylornithine deacetylase (ACODA), EC 3.5.1.16, 3.5.1.14
   N2-Acetyl-L-ornithine + H2O -> Acetate + Ornithine  (cytoplasm)
   Genes: G_XHF45537__46__1 or G_XHF46035__46__1

2. Ornithine carbamoyltransferase (OCBT), EC 2.1.3.3
   Carbamoyl phosphate + Ornithine <-> L-Citrulline + H+ + Phosphate  (cytoplasm)
   Genes: G_XHF47168__46__1

3. Argininosuccinate synthase (ARGSS), EC 6.3.4.5
   L-Citrulline + L-Aspartate + ATP -> H+ + N(omega)-(L-Arginino)succinate + Diphosphate + AMP  (cytoplasm)
   Genes: G_XHF47161__46__1

4. Argininosuccinate lyase (ARGSL), EC 4.3.2.1
   N(omega)-(L-Arginino)succinate <-> L-Arginine + Fumarate  (cytoplasm)
   Genes: G_XHF47642__46__1 or G_XHF44839__46__1

5. Arginine decarboxylase (ARGDC), EC 4.1.1.19
   H+ + L-Arginine -> Agmatine + CO2  (cytoplasm)
   Genes: G_XHF44778__46__1

6. Agmatinase (AGMT), EC 3.5.3.11
   H2O + Agmatine -> Urea + Putrescine  (cytoplasm)
   Genes: G_XHF45687__46__1

7. Spermidine synthase (SPMS), EC 2.5.1.16
   S-Adenosylmethioninamine + Putrescine -> H+ + 5-Methylthioadenosine + Spermidine  (cytoplasm)
   Genes: G_XHF44066__46__1

8. Spermidine acetyltransferase (SPMDAT1), EC 2.3.1.57
   Acetyl-CoA + Spermidine -> H+ + N1-Acetylspermidine + Coenzyme A  (cytoplasm)
   Genes: G_XHF47629__46__1

9. Spermidine acetyltransferase (N8) (SPMDAT2), EC 2.6.1.29, 2.3.1.57
   Acetyl-CoA + Spermidine -> H+ + N8-Acetylspermidine + Coenzyme A  (cytoplasm)
   Genes: G_XHF47629__46__1

10. Glutathionylspermidine synthetase (GSPMDS), EC 6.3.1.8, 6.3.1.9
   Reduced glutathione + ATP + Spermidine -> H+ + ADP + Phosphate + Glutathionylspermidine  (cytoplasm)
   Genes: G_XHF45984__46__1

11. Glutathionylspermidine amidase (GSPMDA), EC 3.5.1.-, 3.5.1.78
   Glutathionylspermidine + H2O -> Reduced glutathione + Spermidine  (cytoplasm)
   Genes: G_XHF45984__46__1

12. Putrescine Transaminase (PTRCTA), EC 2.6.1.29, 2.6.1.82
   2-Oxoglutarate + Putrescine -> 4-Aminobutanal + L-Glutamate  (cytoplasm)
   Genes: G_XHF47169__46__1

13. Aminobutyraldehyde dehydrogenase (ABUTD), EC 1.2.1.19, 1.2.1.3, 1.2.1.-
   4-Aminobutanal + Nicotinamide adenine dinucleotide + H2O -> 2 H+ + 4-Aminobutanoate + Nicotinamide adenine dinucleotide - reduced  (cytoplasm)
   Genes: G_XHF47228__46__1

14. 4-aminobutyrate transaminase (ABTA), EC 2.6.1.19
   2-Oxoglutarate + 4-Aminobutanoate -> L-Glutamate + Succinic semialdehyde  (cytoplasm)
   Genes: G_XHF43792__46__1

15. Glutamate 5-kinase (GLU5K), EC 2.7.2.11
   ATP + L-Glutamate -> ADP + L-Glutamate 5-phosphate  (cytoplasm)
   Genes: G_XHF45058__46__1

16. Glutamate-5-semialdehyde dehydrogenase (G5SD), EC 1.2.1.41
   H+ + Nicotinamide adenine dinucleotide phosphate - reduced + L-Glutamate 5-phosphate -> Phosphate + Nicotinamide adenine dinucleotide phosphate + L-Glutamate 5-semialdehyde  (cytoplasm)
   Genes: G_XHF44111__46__1

17. L-glutamate 5-semialdehyde dehydratase (spontaneous) (G5SADs)
   L-Glutamate 5-semialdehyde -> H+ + 1-Pyrroline-5-carboxylate + H2O  (cytoplasm)
   Genes: none (spontaneous)

18. Pyrroline-5-carboxylate reductase (P5CR), EC 1.5.1.2
   2 H+ + 1-Pyrroline-5-carboxylate + Nicotinamide adenine dinucleotide phosphate - reduced -> Nicotinamide adenine dinucleotide phosphate + L-Proline  (cytoplasm)
   Genes: G_XHF48012__46__1 or G_XHF44944__46__1

19. Proline dehydrogenase (q8) (PROD3)
   Ubiquinone-8 + L-Proline -> H+ + Ubiquinol-8 + 1-Pyrroline-5-carboxylate  (cytoplasm)
   Genes: G_XHF48949__46__1

20. 1-pyrroline-5-carboxylate dehydrogenase (P5CD), EC 1.5.1.12, 1.2.1.88
   Nicotinamide adenine dinucleotide + 1-Pyrroline-5-carboxylate + 2 H2O -> H+ + L-Glutamate + Nicotinamide adenine dinucleotide - reduced  (cytoplasm)
   Genes: G_XHF48949__46__1

21. N-acetylglutamate synthase (ACGS), EC 2.3.1.1
   Acetyl-CoA + L-Glutamate -> H+ + N-Acetyl-L-glutamate + Coenzyme A  (cytoplasm)
   Genes: G_XHF47189__46__1 or G_XHF47189__46__1

22. Acetylglutamate kinase (ACGK), EC 2.7.2.8
   ATP + N-Acetyl-L-glutamate -> ADP + N-Acetyl-L-glutamyl 5-phosphate  (cytoplasm)
   Genes: G_XHF45133__46__1

23. N-acetyl-g-glutamyl-phosphate reductase (AGPR), EC 1.2.1.38
   N-Acetyl-L-glutamate 5-semialdehyde + Phosphate + Nicotinamide adenine dinucleotide phosphate <-> H+ + Nicotinamide adenine dinucleotide phosphate - reduced + N-Acetyl-L-glutamyl 5-phosphate  (cytoplasm)
   Genes: G_XHF46130__46__1 or G_XHF48258__46__1 or G_XHF48258__46__1

24. Acetylornithine transaminase (ACOTA), EC 2.6.1.11
   2-Oxoglutarate + N2-Acetyl-L-ornithine <-> N-Acetyl-L-glutamate 5-semialdehyde + L-Glutamate  (cytoplasm)
   Genes: G_XHF45496__46__1 or G_XHF47169__46__1

25. Succinate-semialdehyde dehydrogenase (NAD) (SSALx), EC 1.2.1.16, 1.2.1.24
   Nicotinamide adenine dinucleotide + H2O + Succinic semialdehyde -> 2 H+ + Succinate + Nicotinamide adenine dinucleotide - reduced  (cytoplasm)
   Genes: G_XHF43793__46__1

26. Succinate-semialdehyde dehydrogenase (NADP) (SSALy), EC 1.2.1.79, 1.2.1.16
   Nicotinamide adenine dinucleotide phosphate + H2O + Succinic semialdehyde -> 2 H+ + Succinate + Nicotinamide adenine dinucleotide phosphate - reduced  (cytoplasm)
   Genes: G_XHF43793__46__1

27. Gamma-hydroxybutyrate dehydrogenase (NADH) (GHBDHx), EC 1.1.1.61
   H+ + Nicotinamide adenine dinucleotide - reduced + Succinic semialdehyde <-> Gamma-hydroxybutyrate + Nicotinamide adenine dinucleotide  (cytoplasm)
   Genes: G_XHF47795__46__1

28. Ornithine Decarboxylase (ORNDC), EC 4.1.1.17
   H+ + Ornithine -> Putrescine + CO2  (cytoplasm)
   Genes: G_XHF44778__46__1

29. Arginine decarboxylase (ARGDCpp), EC 4.1.1.19
   H+ + L-Arginine -> Agmatine + CO2  (periplasm)
   Genes: G_XHF44778__46__1

30. Carbamoyl-phosphate synthase (glutamine-hydrolysing) (CBPS), EC 6.3.5.5
   2 ATP + L-Glutamine + Bicarbonate + H2O -> 2 H+ + 2 ADP + Phosphate + L-Glutamate + Carbamoyl phosphate  (cytoplasm)
   Genes: G_XHF44204__46__1 and G_XHF49158__46__1

31. Adenosylmethionine decarboxylase (ADMDC), EC 4.1.1.50
   H+ + S-Adenosyl-L-methionine -> S-Adenosylmethioninamine + CO2  (cytoplasm)
   Genes: G_XHF44061__46__1

32. Aminopropylcadaverine synthase (APCS), EC 2.5.1.16
   1,5-Diaminopentane + S-Adenosylmethioninamine -> H+ + 5-Methylthioadenosine + N-3-aminopropyl-1,5-diaminopentane  (cytoplasm)
   Genes: G_XHF44066__46__1

33. Succinylornithine transaminase (SOTA), EC 2.6.1.81
   2-Oxoglutarate + N2-Succinyl-L-ornithine -> N2-Succinyl-L-glutamate 5-semialdehyde + L-Glutamate  (cytoplasm)
   Genes: G_XHF45496__46__1

34. Succinylglutamic semialdehyde dehydrogenase (SGSAD), EC 1.2.1.71
   N2-Succinyl-L-glutamate 5-semialdehyde + Nicotinamide adenine dinucleotide + H2O -> 2 H+ + N2-Succinyl-L-glutamate + Nicotinamide adenine dinucleotide - reduced  (cytoplasm)
   Genes: G_XHF45724__46__1

35. Aminopeptidase (pro-gly) (AMPTASEPG)
   L-Prolinylglycine + H2O -> Glycine + L-Proline  (cytoplasm)
   Genes: G_XHF47085__46__1 or G_XHF46790__46__1